poly(glycerol phosphate) wall teichoic acid biosynthesis in an organism or community that the file does not name
Subsystem of SRR22360834_bin.7 (ParkinsonLab/Chicken_microbiome), a genome-scale metabolic model of an organism or community that the file does not name. It holds 10 reactions and 1 gene.

- 45 CDPglycerol + N-Acetyl-beta-D-mannosaminyl-1,4-N-acetyl-D- glucosaminyldiphosphoundecaprenol <-> 45 H+ + 45 CMP + Prenol-45n teichoic acid in the cytosol. CDP-glycerol:poly(glycerophosphate) glycerophosphotransferase (EC 2.7.8.12), encoded by k141_63554_619_1797.
- 24 CDPglycerol + Diglucosyl-1,2 dipalmitoylglycerol <-> 24 H+ + 24 CMP + Palmitoyllipoteichoic acid (n=24), linked, unsubstituted in the cytosol. palmitoyl-lipoteichoic acid synthesis (n=24), linked, unsubstituted (EC 2.7.8.12), encoded by k141_63554_619_1797.
- 24 CDPglycerol + Diglucosyl-1,2 dimyristoylglycerol <-> 24 H+ + 24 CMP + Myristoyllipoteichoic acid (n=24), linked, unsubstituted in the cytosol. myristoyl-lipoteichoic acid synthesis (n=24), linked, unsubstituted (EC 2.7.8.12), encoded by k141_63554_619_1797.
- 24 CDPglycerol + Diglucosyl-1,2 distearoylglycerol <-> 24 H+ + 24 CMP + Stearoyllipoteichoic acid (n=24), linked, unsubstituted in the cytosol. stearoyl-lipoteichoic acid synthesis (n=24), linked, unsubstituted (EC 2.7.8.12), encoded by k141_63554_619_1797.
- 24 CDPglycerol + Diglucosyl-1,2 diisoheptadecanoylglycerol <-> 24 H+ + 24 CMP + Isoheptadecanoyllipoteichoic acid (n=24), linked, unsubstituted in the cytosol. isoheptadecanoyl-lipoteichoic acid synthesis (n=24), linked, unsubstituted (EC 2.7.8.12), encoded by k141_63554_619_1797.
- 24 CDPglycerol + Diglucosyl-1,2 dianteisoheptadecanoylglycerol <-> 24 H+ + 24 CMP + Anteisoheptadecanoyllipoteichoic acid (n=24), linked, unsubstituted in the cytosol. anteisoheptadecanoyl-lipoteichoic acid synthesis (n=24), linked, unsubstituted (EC 2.7.8.12), encoded by k141_63554_619_1797.
- 24 CDPglycerol + Diglucosyl-1,2 diisotetradecanoylglycerol <-> 24 H+ + 24 CMP + Isotetradecanoyllipoteichoic acid (n=24), linked, unsubstituted in the cytosol. isotetradecanoyl-lipoteichoic acid synthesis (n=24), linked, unsubstituted (EC 2.7.8.12), encoded by k141_63554_619_1797.
- 24 CDPglycerol + Diglucosyl-1,2 diisopentadecanoylglycerol <-> 24 H+ + 24 CMP + Isopentadecanoyllipoteichoic acid (n=24), linked, unsubstituted in the cytosol. isopentadecanoyl-lipoteichoic acid synthesis (n=24), linked, unsubstituted (EC 2.7.8.12), encoded by k141_63554_619_1797.
- 24 CDPglycerol + Diglucosyl-1,2 dianteisopentadecanoylglycerol <-> 24 H+ + 24 CMP + Anteisopentadecanoyllipoteichoic acid (n=24), linked, unsubstituted in the cytosol. anteisopentadecanoyl-lipoteichoic acid synthesis (n=24), linked, unsubstituted (EC 2.7.8.12), encoded by k141_63554_619_1797.
- 24 CDPglycerol + Diglucosyl-1,2 diisohexadecanoylglycerol <-> 24 H+ + 24 CMP + Isohexadecanoyllipoteichoic acid (n=24), linked, unsubstituted in the cytosol. isohexadecanoyl-lipoteichoic acid synthesis (n=24), linked, unsubstituted (EC 2.7.8.12), encoded by k141_63554_619_1797.